One subsystem of KBase model GCF_001314995.1, a genome-scale metabolic model of Bacteroides ovatus: 10 reactions and 14 genes.
The model file names no subsystems; reactions are grouped by the subsystem or pathway that their identifiers have in BiGG, VMH, KEGG or MetaCyc, so a group may be only a fragment of its pathway.

- 2 Cytochrome c3+ + D-Lactate <=> Pyruvate + 2 H+ + 2 Cytochrome c2+ in the cytosol. (R)-Lactate:ferricytochrome-c 2-oxidoreductase (EC 1.1.2.4), encoded by Bovatus_RS08095. KEGG R00197.
- H2O + ATP + Pyruvate => Phosphate + AMP + Phosphoenolpyruvate + 3 H+ in the cytosol. ATP:pyruvate,water phosphotransferase (EC 2.7.9.2), encoded by Bovatus_RS09965. KEGG R00199.
- ATP + Phosphate + Pyruvate <=> PPi + AMP + Phosphoenolpyruvate + 2 H+ in the cytosol. ATP:pyruvate,phosphate phosphotransferase (EC 2.7.9.1), encoded by ppdK. KEGG R00206.
- H2O + CO2 + Phosphoenolpyruvate => Phosphate + Oxaloacetate + H+ in the cytosol. phosphate:oxaloacetate carboxy-lyase (adding phosphate;phosphoenolpyruvate-forming) (EC 4.1.1.31), no gene assigned. KEGG R00345.
- Oxaloacetate + H+ => CO2 + Pyruvate in the cytosol. oxaloacetate carboxy-lyase (pyruvate-forming) (EC 1.1.1.38, 1.1.1.40, 4.1.1.112), encoded by Bovatus_RS08705 or (Bovatus_RS15065 and Bovatus_RS08700) or (Bovatus_RS22835 and Bovatus_RS08640 and Bovatus_RS08695). KEGG R00217.
- NAD + D-Lactate <=> NADH + Pyruvate + H+ in the cytosol. (R)-Lactate:NAD+ oxidoreductase (EC 1.1.1.28), encoded by Bovatus_RS08095. KEGG R00704.
- Acetyl-CoA + Formate <=> CoA + Pyruvate in the cytosol. Acetyl-CoA:formate C-acetyltransferase (EC 2.3.1.54), encoded by pflB or (pflA and Bovatus_RS02755). KEGG R00212.
- (R)-S-Lactoylglutathione <=> GSH + 2-Oxopropanal in the cytosol. (R)-S-Lactoylglutathione methylglyoxal-lyase (isomerizing) (EC 4.4.1.5), encoded by Bovatus_RS08120. KEGG R02530.
- H2O + Acetyl-CoA + Glyoxalate => CoA + H+ + L-Malate in the cytosol. acetyl-CoA:glyoxylate C-acetyltransferase (thioester-hydrolysing, carboxymethyl-forming) (EC 2.3.3.9, 4.1.3.2), no gene assigned. KEGG R00472.
- NADP + L-Malate => NADPH + CO2 + Pyruvate in the cytosol. (S)-Malate:NADP+ oxidoreductase(oxaloacetate-decarboxylating) (EC 1.1.1.40), encoded by Bovatus_RS09865. KEGG R00216.

Genes: Bovatus_RS08095, Bovatus_RS09965, Bovatus_RS08705, Bovatus_RS15065, Bovatus_RS08700, Bovatus_RS22835, Bovatus_RS08640, Bovatus_RS08695, ppdK, Bovatus_RS09865, pflB, pflA, Bovatus_RS02755, Bovatus_RS08120

Subsystem: Pyruvate metabolism